Arginine and proline metabolism in an organism or community that the file does not name
Subsystem of bin55.mdl (vicru93/Community-scale-metabolic-modelling-in-AD), a genome-scale metabolic model of an organism or community that the file does not name. It holds 16 reactions and 25 genes.
The model file names no subsystems; reactions are grouped by the subsystem or pathway that their identifiers have in BiGG, VMH, KEGG or MetaCyc, so a group may be only a fragment of its pathway.

- ATP + L-Glutamate → ADP + L-Glutamyl 5-phosphate in the cytosol. ATP:L-glutamate 5-phosphotransferase (EC 2.7.2.11), encoded by bin55.fa_assembly.RAST.CDS.1770.
- NADPH + H+ + L-Glutamyl 5-phosphate → NADP + Phosphate + L-Glutamate5-semialdehyde in the cytosol. L-glutamate-5-semialdehyde:NADP+ 5-oxidoreductase (phosphorylating) (EC 1.2.1.41), encoded by bin55.fa_assembly.RAST.CDS.1769_mRNA and bin55.fa_assembly.RAST.CDS.1769 and bin55.fa_assembly.RAST.CDS.1771 and bin55.fa_assembly.RAST.CDS.1771_mRNA.
- L-Glutamate5-semialdehyde → H2O + H+ + 1-Pyrroline-5-carboxylate in the cytosol. L-glutamate 5-semialdehyde dehydratase (spontaneous), no gene assigned.
- FAD + L-Proline ⇌ FADH2 + 1-Pyrroline-5-carboxylate in the cytosol. Proline dehydrogenase (EC 1.5.99.8), encoded by bin55.fa_assembly.RAST.CDS.1919 and bin55.fa_assembly.RAST.CDS.1919_mRNA.
- L-Glutamate + L-Glutamate5-semialdehyde → 2-Oxoglutarate + Ornithine in the cytosol. L-Ornithine:2-oxo-acid aminotransferase (EC 2.6.1.13), no gene assigned.
- L-Glutamate + N-Acetylornithine ⇌ Ornithine + N-Acetyl-L-glutamate in the cytosol. N2-Acetyl-L-ornithine:L-glutamate N-acetyltransferase (EC 2.3.1.35), encoded by bin55.fa_assembly.RAST.CDS.980.
- Ornithine + H+ → CO2 + Putrescine in the cytosol. L-ornithine carboxy-lyase (putrescine-forming) (EC 4.1.1.17), encoded by bin55.fa_assembly.RAST.CDS.1432.
- Ornithine + Carbamoylphosphate → Phosphate + H+ + Citrulline in the cytosol. Carbamoyl-phosphate:L-ornithine carbamoyltransferase (EC 2.1.3.3), encoded by bin55.fa_assembly.RAST.CDS.1359_mRNA and bin55.fa_assembly.RAST.CDS.1359.
- ATP + N-Acetyl-L-glutamate ⇌ ADP + n-acetylglutamyl-phosphate in the cytosol. ATP:N-acetyl-L-glutamate 5-phosphotransferase (EC 2.7.2.8), encoded by bin55.fa_assembly.RAST.CDS.979 and bin55.fa_assembly.RAST.CDS.979_mRNA.
- NADPH + H+ + n-acetylglutamyl-phosphate → NADP + Phosphate + 2-Acetamido-5-oxopentanoate in the cytosol. N-acetyl-L-glutamate-5-semialdehyde:NADP+ 5-oxidoreductase (phosphrylating) (EC 1.2.1.38), encoded by bin55.fa_assembly.RAST.CDS.981_mRNA and bin55.fa_assembly.RAST.CDS.981 and bin55.fa_assembly.RAST.CDS.929 and bin55.fa_assembly.RAST.CDS.929_mRNA.
- Acetyl-CoA + L-Glutamate → CoA + H+ + N-Acetyl-L-glutamate in the cytosol. Acetyl-CoA:L-glutamate N-acetyltransferase (EC 2.3.1.1), encoded by bin55.fa_assembly.RAST.CDS.980 or (bin55.fa_assembly.RAST.CDS.1579 and bin55.fa_assembly.RAST.CDS.1579_mRNA).
- L-Arginine + H+ → CO2 + Agmatine in the cytosol. L-arginine carboxy-lyase (agmatine-forming) (EC 4.1.1.19), encoded by bin55.fa_assembly.RAST.CDS.378_mRNA and bin55.fa_assembly.RAST.CDS.1432 and bin55.fa_assembly.RAST.CDS.378.
- H2O + Agmatine → Urea + Putrescine in the cytosol. Agmatine amidinohydrolase (EC 3.5.3.11), encoded by bin55.fa_assembly.RAST.CDS.646 and bin55.fa_assembly.RAST.CDS.646_mRNA.
- H2O + NADP + 4-Aminobutanal → NADPH + 2 H+ + GABA in the cytosol. 4-Aminobutyraldehyde:NAD+ oxidoreductase (EC 1.2.1.3), encoded by bin55.fa_assembly.RAST.CDS.2168 and bin55.fa_assembly.RAST.CDS.2168_mRNA.
- H2O + NAD + 4-Aminobutanal → NADH + 2 H+ + GABA in the cytosol. 4-aminobutanal:NAD+ 1-oxidoreductase (EC 1.2.1.-, 1.2.1.19, 1.2.1.3), encoded by bin55.fa_assembly.RAST.CDS.2168 and bin55.fa_assembly.RAST.CDS.2168_mRNA.
- Phosphocreatine → Phosphate + Creatinine in the cytosol. rxn05129, no gene assigned.